AGORA2 Streptococcus pneumoniae GA07914, a genome-scale metabolic model of Streptococcus pneumoniae GA07914: subsystems with one or two reactions

Benzoate degradation
- 2-Hydroxymuconate <=> 4-Oxalocrotonate in the cytosol. 4-oxalocrotonate tautomerase (EC 5.3.2.6), encoded by CN50_RS07535.

Butanoate metabolism
- (S)-2-Acetolactate + proton => (R)-Acetoin + Carbon dioxide in the cytosol. acetolactate decarboxylase (EC 4.1.1.5), encoded by CN50_RS09150.
- (R)-Acetoin + Coenzyme A + Nicotinamide adenine dinucleotide <=> Acetaldehyde + Acetyl-CoA + proton + Nicotinamide adenine dinucleotide - reduced in the cytosol. acetoin dehydrogenase complex (EC 2.3.1.190), encoded by CN50_RS08140 and CN50_RS08135 and CN50_RS08145 and CN50_RS08130.

Fatty acid oxidation
- acyl carrier protein + Acetyl-CoA <=> Acetyl-ACP + Coenzyme A in the cytosol. Acetyl Coenzyme A Acp Transacylase (EC 2.3.1.38), encoded by CN50_RS04820 and CN50_RS04845.
- acyl carrier protein + Malonyl-CoA <=> Coenzyme A + Malonyl-[acyl-carrier protein] in the cytosol. Malonyl Coenzyme A-Acp Transacylase (EC 2.3.1.85), encoded by CN50_RS04835.

Nucleotide salvage pathway
- Adenine + 5-Phospho-alpha-D-ribose 1-diphosphate => AMP + Diphosphate in the cytosol. Adenine Phosphoribosyltransferase (EC 2.4.2.7, 2.4.2.8), encoded by CN50_RS10000.
- 5-Phospho-alpha-D-ribose 1-diphosphate + uracil => Diphosphate + UMP in the cytosol. uracil phosphoribosyltransferase (EC 2.4.2.9), encoded by (CN50_RS08670 or CN50_RS06225) and CN50_RS08670.

Ascorbate and aldarate metabolism
- L-ascorbate-6-phosphate + Water => 3-keto-L-gulonate-6-phosphate + proton in the cytosol. L-ascorbate 6-phosphate lactonase (EC 3.1.1.-), encoded by CN50_RS12290.

Biotin metabolism
- Holocarboxylase (biotin covalent bound to Lys residue of apoC) + ATP + Bicarbonate => ADP + Carboxybiotin-carboxyl-carrier protein + proton + hydrogenphosphate in the cytosol. biotin-carboxyl-carrier-protein:carbon-dioxide ligase (ADP-forming), encoded by CN50_RS04860 and unknown gene and CN50_RS04850 and CN50_RS11485.

Citric acid cycle
- Fumarate + Menaquinol 8 => Menaquinone 8 + Succinate in the cytosol. fumarate reductase (EC 1.3.99.1), no gene assigned.
- 2-Demethylmenaquinol 8 + Fumarate => 2-Demethylmenaquinone 8 + Succinate in the cytosol. fumarate reductase (EC 1.3.99.1), no gene assigned.

Lipopolysaccharide biosynthesis
- hydrogenphosphate + Sucrose <=> D-Fructose + D-Glucose 1-phosphate in the cytosol. Glucosyltransferase IV, reversible (EC 2.4.1.-), encoded by CN50_RS11455.

tRNA Charging
- L-Glutamyl-tRNA(Glu) + proton + Nicotinamide adenine dinucleotide phosphate - reduced => L-Glutamate 1-semialdehyde + Nicotinamide adenine dinucleotide phosphate + tRNA (Glu) in the cytosol. glutamyl-tRNA reductase (EC 1.2.1.70), no gene assigned.
- ATP + L-glutamate + tRNA (Glu) => AMP + L-Glutamyl-tRNA(Glu) + Diphosphate in the cytosol. Glutamyl-tRNA synthetase (EC 6.1.1.17), encoded by CN50_RS12585.

Miscellaneous
- Carbon dioxide + Water <=> proton + Bicarbonate in the cytosol. Carboxylic Acid Dissociation (EC 4.2.1.1), encoded by CN50_RS03095.

Biosynthesis of siderophore group nonribosomal peptides
- Water + Isochorismate => 2,3-Dihydro-2,3-dihydroxybenzoate + Pyruvate in the cytosol. isochorismatase (EC 3.3.2.1), encoded by CN50_RS10755.

Oxidative phosphorylation
- Water + Diphosphate => proton + 2 hydrogenphosphate in the cytosol. Inorganic Diphosphatase (EC 3.6.1.1), encoded by CN50_RS09790.

Lipoate metabolism
- ATP + Lipoate <=> lipoyl-AMP(1-) + Diphosphate in the cytosol. RE1944 (EC 2.3.1.65), encoded by CN50_RS08125.

ROS detoxification
- 2 proton + 2 superoxide => Hydrogen peroxide + O2 in the cytosol. Superoxide Dismutase (EC 1.15.1.1), encoded by CN50_RS06315.
- Hydrogen peroxide + Reduced thioredoxin => 2 Water + Oxidized thioredoxin in the cytosol. hydrogen peroxide reductase (thioredoxin) (EC 1.11.1.7), encoded by CN50_RS10815.

Others
- Water + Peptide-L-methionine + Oxidized thioredoxin <=> Peptide-L-methionine (R)-S-oxide + Reduced thioredoxin in the cytosol. Peptide-methionine thioredoxin-disulfide S-oxidoreductase, encoded by CN50_RS05865 or CN50_RS08990.

Sulfur metabolism
- proton + Nicotinamide adenine dinucleotide phosphate - reduced + Oxidized thioredoxin <=> Nicotinamide adenine dinucleotide phosphate + Reduced thioredoxin in the cytosol. Thioredoxin reductase (EC 1.8.1.9), encoded by CN50_RS09445 or CN50_RS09930.

Methane metabolism
- formaldehyde + D-xylulose 5-phosphate(2-) <=> glycerone + Glyceraldehyde 3-phosphate in the cytosol. D-Xylulose-5-phosphate:formaldehyde glycolaldehydetransferase, no gene assigned.

Unassigned
- ATP + D-glycerate => 3-Phospho-D-glycerate + ADP + proton in the cytosol. ATP:(R)-Glycerate 3-Phosphotransferase Ec:2.7.1.31, encoded by CN50_RS08050 or CN50_RS05410.